Galactose metabolism in Chlamydia trachomatis L2b/LST
Subsystem of Path2Models BMID000000142088, a genome-scale metabolic model of Chlamydia trachomatis L2b/LST. It holds 5 reactions and 2 genes.
The model assigns no subsystems; reactions are grouped by the KEGG pathway of their KEGG reaction, so a group may be only a fragment of its pathway. Arrows are two-way because the pipeline did not curate directions.

1. ATP:D-tagatose-6-phosphate 1-phosphotransferase (MNXR4173_i), EC 2.7.1.11, 2.7.1.144, 2.7.1.145, 2.7.1.56
   H(+) + D-tagatose 1,6-bisphosphate + ADP <-> ATP + D-tagatofuranose 6-phosphate(2-)  (intracellular)
   Genes: L2BLST_00206

2. CTP:D-Tagatose 6-phosphate 1-phosphotransferase (MNXR59463_i), EC 2.7.1.11
   2 H(+) + D-tagatose 1,6-bisphosphate + CDP <-> CTP(3-) + D-tagatofuranose 6-phosphate(2-)  (intracellular)
   Genes: L2BLST_00206

3. UTP:D-Tagatose 6-phosphate 1-phosphotransferase (MNXR59464_i), EC 2.7.1.11
   2 H(+) + D-tagatose 1,6-bisphosphate + UDP <-> UTP (3-) + D-tagatofuranose 6-phosphate(2-)  (intracellular)
   Genes: L2BLST_00206

4. ITP:D-Tagatose 6-phosphate 1-phosphotransferase (MNXR59465_i), EC 2.7.1.11
   2 H(+) + D-tagatose 1,6-bisphosphate + IDP <-> ITP(3-) + D-tagatofuranose 6-phosphate(2-)  (intracellular)
   Genes: L2BLST_00206

5. alpha-D-Glucose 1-phosphate 1,6-phosphomutase (MNXR34277_i), EC 5.4.2.10, 5.4.2.2, 5.4.2.5, 5.4.2.6, 5.4.2.8
   alpha-D-glucose 6-phosphate(2-) <-> alpha-D-glucose 1-phosphate(2-)  (intracellular)
   Genes: MetaCyc_GJU4_309_MONOMER

Genes: L2BLST_00206, MetaCyc_GJU4_309_MONOMER